universal_model_io (krotlkpt/D_glgC_FBA): Glutamate metabolism
Organism: an organism or community that the file does not name
32 reactions.
The model file names no subsystems; reactions are grouped by the subsystem or pathway that their identifiers have in BiGG, VMH, KEGG or MetaCyc, so a group may be only a fragment of its pathway.

reaction | equation | compartment | EC | gene rule | PMID
Glutaminase | L-Glutamine + H2O -> L-Glutamate + Ammonium | compartment p | 1.4.1.13, 1.4.7.1, 3.5.1.2 | - | -
Glutathione oxidoreductase | Oxidized glutathione + H+ + NADPH -> 2 Reduced glutathione + NADP+ | mitochondrion | 1.8.1.7 | - | -
Glutaminase | L-Glutamine + H2O -> L-Glutamate + Ammonium | chloroplast | 1.4.1.13, 1.4.7.1, 3.5.1.2 | - | -
Arginine decarboxylase, chloroplast | L-Glutamate + H+ -> 4-Aminobutanoate + CO2 | chloroplast | 4.1.1.15 | - | -
5-phosphoribosylamine:diphosphate phospho-alpha-D-ribosyltransferase, chloroplast | L-Glutamine + H2O + 5-Phospho-alpha-D-ribose 1-diphosphate -> L-Glutamate + 2 H+ + Diphosphate + 5-Phospho-beta-D-ribosylamine | chloroplast | 2.4.2.14 | - | -
4-Aminobutyraldehyde:NAD+ oxidoreductase | 4-Aminobutanal + H2O + NADP+ -> 4-Aminobutanoate + 2 H+ + NADPH | mitochondrion | 1.2.1, 1.2.1.3 | - | -
4-aminobutyrate transaminase, reversible (mitochondrial) | 4-Aminobutanoate + 2-Oxoglutarate -> L-Glutamate + Succinic semialdehyde | mitochondrion | 2.6.1.19 | - | -
Glutamyl tRNA synthetase  mitochondrial | ATP C10H12N5O13P3 + L-Glutamate + TRNA (Glu) -> AMP C10H12N5O7P + L-Glutamyl-tRNA(Glu) + Diphosphate | mitochondrion | 6.1.1, 6.1.1.17, 6.1.1.24 | - | -
Glutamate dehydrogenase, mitochondria | L-Glutamate + H2O + NAD+ -> 2-Oxoglutarate + H+ + NADH + Ammonium | mitochondrion | 1.4.1.2, 1.4.1.3, 1.4.1.4 | - | -
Glutamate dehydrogenase (NADP), mitochondrial | L-Glutamate + H2O + NADP+ -> 2-Oxoglutarate + H+ + NADPH + Ammonium | mitochondrion | 1.4.1.13, 1.4.1.3, 1.4.1.4 | - | -
Succinate-semialdehyde:NAD+ oxidoreductase, mitochondria | H2O + NAD+ + Succinic semialdehyde -> 2 H+ + NADH + Succinate | mitochondrion | 1.2.1.16, 1.2.1.24 | - | -
Succinate-semialdehyde:NADP+ oxidoreductase Glutamate metabolism / Tyrosine metabolism / Butanoate metabolism EC:1.2.1.16 | H2O + NADP+ + Succinic semialdehyde -> 2 H+ + NADPH + Succinate | mitochondrion | 1.2.1.16, 1.2.1.79 | - | -
Formation of 4-Hydroxy-Butyrate | H+ + NADH + Succinic semialdehyde -> 4-Hydroxy-Butyrate + NAD+ | mitochondrion | - | - | -
1 pyrroline 5 carboxylate dehydrogenase  mitochondrial | 1-Pyrroline-5-carboxylate + 2 H2O + NAD+ -> L-Glutamate + H+ + NADH | mitochondrion | 1.2.1.88, 1.5.1.12 | - | -
UDP N acetylglucosamine diphosphorylase | N-Acetyl-D-glucosamine 1-phosphate + H+ + UTP C9H11N2O15P3 -> Diphosphate + UDP-N-acetyl-D-galactosamine | cytosol | 2.7.7.23 | - | -
Chitin synthase | UDP-N-acetyl-D-galactosamine -> Chitin monomer C8H13NO5 + H+ + UDP C9H11N2O12P2 | cytosol | - | - | -
Chitin deacetylase | Chitin monomer C8H13NO5 + H2O -> Acetate + Chitosan C6H11NO4 + H+ | cytosol | - | - | -
Carbamoyl-phosphate synthase (ammonia) (mitochondria | 2 ATP C10H12N5O13P3 + Bicarbonate + Ammonium -> 2 ADP C10H12N5O10P2 + Carbamoyl phosphate + 2 H+ + Phosphate | mitochondrion | 6.3.4.16, 6.3.5.5 | - | -
Glutaminase (mitochondrial) | L-Glutamine + H2O -> L-Glutamate + Ammonium | mitochondrion | 1.4.1.13, 1.4.7.1, 3.5.1.2 | - | -
Glutathione-disulfide reductase (NADP), chloroplast | Oxidized glutathione + H+ + NADPH -> 2 Reduced glutathione + NADP+ | chloroplast | 1.8.1.7 | - | -
Glutathione-disulfide reductase, chloroplast | Oxidized glutathione + H+ + NADH -> 2 Reduced glutathione + NAD+ | chloroplast | 1.8.1.7 | - | -
Glutamate synthase (ferrodoxin dependent) | 2-Oxoglutarate + 2 Reduced ferredoxin + L-Glutamine -> 2 Oxidized ferredoxin + 2 L-Glutamate + 2 H+ | chloroplast | 1.4.7.1 | - | -
Glutamine synthetase | ATP C10H12N5O13P3 + L-Glutamate + Ammonium -> ADP C10H12N5O10P2 + L-Glutamine + H+ + Phosphate | cytosol | 6.3.1.2 | - | -
Glutamate synthase (NADPH) | 2-Oxoglutarate + L-Glutamine + H+ + NADPH -> 2 L-Glutamate + NADP+ | cytosol | 1.4.1.13 | - | -
Glutamate Decarboxylase | L-Glutamate + H+ -> 4-Aminobutanoate + CO2 | cytosol | 4.1.1.15 | - | -
Glutamate dehydrogenase  NAD | L-Glutamate + H2O + NAD+ -> 2-Oxoglutarate + H+ + NADH + Ammonium | cytosol | 1.4.1.2, 1.4.1.3, 1.4.1.4 | - | -
Glutamate synthase  NADH2 | 2-Oxoglutarate + L-Glutamine + H+ + NADH -> 2 L-Glutamate + NAD+ | cytosol | 1.4.1.14 | - | -
Glutamate dehydrogenase (NADP) | L-Glutamate + H2O + NADP+ -> 2-Oxoglutarate + H+ + NADPH + Ammonium | cytosol | 1.4.1.13, 1.4.1.3, 1.4.1.4 | - | -
GLUS F420 | 2-Oxoglutarate + Coenzyme ferredoxin 420-2 (reduced) + L-Glutamine -> Coenzyme ferredoxin 420-2 (oxidized) + 2 L-Glutamate | cytosol | - | - | -
Aspartate transaminase | 3-Sulfino-L-alanine + 2-Oxoglutarate -> L-Glutamate + 3 Sulfinylpyruvate C3H3O5S | cytosol | - | - | -
Glutaminase | L-Glutamine + H2O -> L-Glutamate + Ammonium | cytosol | 1.4.1.13, 1.4.7.1, 3.5.1.2 | - | -
Glutamyl-tRNA(Gln) amidotransferase | ATP C10H12N5O13P3 + L-Glutamine + L-Glutamyl-tRNA(Gln) + H2O -> ADP C10H12N5O10P2 + L-Glutaminyl-tRNA(Gln) + L-Glutamate + H+ + Phosphate | cytosol | 6.3.5.7 | - | -